One subsystem of C_beijerinckii_791 (DriesClose/Validation-PaRMMoSaHN), a genome-scale metabolic model of an organism or community that the file does not name: 5 reactions and 3 genes.

1. D-Mannitol-1-phosphate:NAD+ 5-oxidoreductase, EC 1.1.1.17
   NAD + D-mannitol-1-phosphate <-> H+ + NADH + D-fructose-6-phosphate  (cytosol)
   Genes: HFBJIN_01385

2. ATP:D-fructose 6-phosphotransferase, EC 2.7.1.4
   ATP + D-Fructose -> H+ + ADP + D-fructose-6-phosphate  (cytosol)
   Genes: HFBJIN_19815

3. ATP:D-fructose 6-phosphotransferase, EC 2.7.1.4
   ATP + D-Fructose -> H+ + ADP + 6-O-phosphonato-beta-D-fructofuranose  (cytosol)
   Genes: HFBJIN_19815

4. D-Mannitol-1-phosphate:NAD+ 5-oxidoreductase, EC 1.1.1.17
   NAD + D-mannitol-1-phosphate <-> H+ + NADH + 6-O-phosphonato-beta-D-fructofuranose  (cytosol)
   Genes: HFBJIN_01385 or HFBJIN_01815

5. ATP:D-fructose 6-phosphotransferase, EC 2.7.1.4
   ATP + FRUCTOSE -> H+ + ADP + 6-O-phosphonato-beta-D-fructofuranose  (cytosol)
   Genes: HFBJIN_19815

Subsystem: mannitol cycle